EMBL GEMs Rubrobacter radiotolerans RSPS 4: Murein Biosynthesis
Organism: Rubrobacter radiotolerans RSPS 4
3 reactions and 3 genes.
The model file names no subsystems; reactions are grouped by the subsystem or pathway that their identifiers have in BiGG, VMH, KEGG or MetaCyc, so a group may be only a fragment of its pathway.

- 2 Undecaprenyl-diphospho-N-acetylmuramoyl-(N-acetylglucosamine)-L-ala-D-glu-meso-2,6-diaminopimeloyl-D-ala-D-ala [cytosol] -> 2 H+ [cytosol] + 2 Undecaprenyl diphosphate [cytosol] + Two linked disacharide pentapeptide murein units (uncrosslinked, middle of chain) [periplasm]. Murein polymerizing transglycosylase, encoded by WP_038681747.1 or WP_084263644.1.
- Two linked disacharide pentapeptide murein units (uncrosslinked, middle of chain) -> D-Alanyl-D-alanine + Two disacharide linked murein units, pentapeptide corsslinked tripeptide (A2pm->A2pm) (middle of chain) in the periplasm. Murein crosslinking transpeptidase 1B:(A2pm->A2pm) (periplasm), encoded by WP_038681279.1.
- H2O + Two disacharide linked murein units, pentapeptide corsslinked tripeptide (A2pm->A2pm) (middle of chain) -> D-Alanyl-D-alanine + Two disacharide linked murein units, tripeptide crosslinked tripeptide (A2pm->A2pm) (middle of chain) in the periplasm. Murein L,D-carboxypeptidase (murein5px3p) (periplasm) (EC 3.4.17.13), no gene assigned.